enterocyte_VMH_v2 (Anna-cell/mimeco): Triacylglycerol Synthesis
Organism: Homo sapiens
5 reactions and 14 genes.
The model file names no subsystems; reactions are grouped by the subsystem or pathway that their identifiers have in BiGG, VMH, KEGG or MetaCyc, so a group may be only a fragment of its pathway.

- R total Coenzyme A + Glycerol 3-phosphate → Coenzyme A + lysophosphatidic acid in the cytosol. glycerol-3-phosphate acyltransferase, encoded by GPAM.
- R total 2 coenzyme A + lysophosphatidic acid → Coenzyme A + phosphatidate(2-) in the cytosol. 1-acylglycerol-3-phosphate O-acyltransferase 1, encoded by AGPAT2 or GPAT4 or AGPAT4 or AGPAT3 or AGPAT3 or AGPAT5 or AGPAT1.
- H2O + phosphatidate(2-) → hydrogenphosphate + diglyceride in the cytosol. phosphatidic acid phosphatase, encoded by PLPP2 or PLPP1 or PLPP3 or PLPP1.
- diglyceride + R total 3 Coenzyme A → Coenzyme A + triglyceride in the cytosol. diacylglycerol acyltransferase, encoded by DGAT1 or DGAT2.
- R total Coenzyme A + monoacylglycerol 2 → Coenzyme A + diglyceride in the cytosol. monoacylglycerol acyltransferase, encoded by MOGAT1 or MOGAT2.

Genes: AGPAT2, GPAT4, AGPAT4, AGPAT3, AGPAT5, AGPAT1, DGAT1, DGAT2, GPAM, MOGAT1, MOGAT2, PLPP2, PLPP1, PLPP3